Reactions with no subsystem in Staphylococcus aureus subsp aureus 132
Subsystem of AGORA2 Staphylococcus aureus subsp aureus 132, a genome-scale metabolic model of Staphylococcus aureus subsp aureus 132, version 2.01. It holds 15 reactions and 21 genes.

1. ATP synthase (four protons for one ATP), EC 3.6.3.14
   ADP [cytosol] + 4 H+ [extracellular space] + phosphate [cytosol] -> ATP [cytosol] + H2O [cytosol] + 3 H+ [cytosol]
   Genes: unknown gene and SA132E_RS0112010 and unknown gene and SA132E_RS0112000 and unknown gene and SA132E_RS0112005 and SA132E_RS0111990 and SA132E_RS0111995 and unknown gene

2. cytochrome oxidase bd (ubiquinol-8: 2 protons), EC 1.10.3.14
   2 H+ [cytosol] + 0.5 O2 [cytosol] + Ubiquinol-8 [cytosol] -> H2O [cytosol] + 2 H+ [extracellular space] + Ubiquinone-8 [cytosol]
   Genes: 644279.4.1089.peg or 644279.4.1090_19.peg

3. hydrogenase (ubiquinone-8: 2 protons), EC 1.12.99.6
   Hydrogen [cytosol] + 2 H+ [cytosol] + Ubiquinone-8 [cytosol] -> 2 H+ [extracellular space] + Ubiquinol-8 [cytosol]
   Genes: unknown genes and SA132E_RS0105850 and unknown genes

4. NADH dehydrogenase (ubiquinone-8 ), EC 1.6.5.3
   H+ + NADH + Ubiquinone-8 -> NAD+ + Ubiquinol-8  (cytosol)
   Genes: (SA132E_RS0105080 or SA132E_RS0105095) or SA132E_RS0102705

5. Nitrate reductase (Ubiquinol-8), EC 1.7.99.4
   2 H+ [cytosol] + Nitrate [cytosol] + Ubiquinol-8 [cytosol] -> H2O [cytosol] + 2 H+ [extracellular space] + Nitrite [cytosol] + Ubiquinone-8 [cytosol]
   Genes: 644279.4.2537_3.peg or 644279.4.2538_4.peg or 644279.4.2539_2.peg or 644279.4.2540_1.peg

6. nitrite Reductase (NADH), EC 1.7.1.15
   5 H+ + 3 NADH + Nitrite -> 2 H2O + 3 NAD+ + Ammonium  (cytosol)
   Genes: 644279.4.2542_52.peg or 644279.4.2543_49.peg

7. Nitrite reductase (NADP), EC 1.7.1.4
   5 H+ + 3 NADPH + Nitrite -> 2 H2O + 3 NADP+ + Ammonium  (cytosol)
   Genes: 644279.4.2542_52.peg or 644279.4.2543_49.peg

8. Cytochrome oxidase, proton pump (Menaquinol), EC 1.10.3.12
   4 H+ [cytosol] + Menaquinol 8 [cytosol] + 0.5 O2 [cytosol] -> H2O [cytosol] + 4 H+ [extracellular space] + Menaquinone 8 [cytosol]
   Genes: 644279.4.1062_10.peg or 644279.4.1063_9.peg or 644279.4.1064_11.peg or 644279.4.1065_12.peg

9. NADH dehydrogenase (menaquinone-8 & 0 protons), EC 1.6.5.3
   H+ + Menaquinone 8 + NADH -> Menaquinol 8 + NAD+  (cytosol)
   Genes: (SA132E_RS0105095 or SA132E_RS0105080) or SA132E_RS0102705

10. cytochrome oxidase bd (menaquinol-8: 2 protons), EC 1.10.3.12
   2 H+ [cytosol] + Menaquinol 8 [cytosol] + 0.5 O2 [cytosol] -> H2O [cytosol] + 2 H+ [extracellular space] + Menaquinone 8 [cytosol]
   Genes: 644279.4.1089.peg or 644279.4.1090_19.peg

11. bio1
   0.0079397 10-Formyltetrahydrofolate + 0.0079397 2-Demethylmenaquinone 8 + 0.0079397 5-Methyltetrahydrofolate + 0.0079397 acyl carrier protein + 0.0018061 Peptidoglycan polymer (n subunits) + 0.0079397 Adenosylcobalamin + 0.0018061 Anteisoheptadecanoyllipoteichoic acid (n=24), linked, unsubstituted + 0.0018061 Anteisoheptadecanoyllipoteichoic acid (n=24), linked, N-acetyl-D-glucosamine + 0.0018061 Anteisoheptadecanoyllipoteichoic acid (n=24), linked, D-alanine substituted + 0.0018061 Anteisoheptadecanoyllipoteichoic acid (n=24), linked, glucose substituted + 0.26756 L-alanine + 0.0079397 S-Adenosyl-L-methionine + 0.1934 L-arginine + 0.14833 L-asparagine + 0.14833 L-aspartate + 41.2914 ATP + 0.0079397 calcium(2+) + 0.0079397 Chloride + 0.0085871 cardiolipin (tetraoctadecanoyl, n-C18:0) + 0.0085871 cardiolipin (14-methyl-hexadecanoyl, anteiso-C17) + 0.0085871 cardiolipin (15-methyl-hexadecanoyl, iso-C17) + 0.0079397 CoA + 0.0079397 Co2+ + 0.026124 CTP + 0.0079397 Cu2+ + 0.056954 L-cysteine + 0.018089 dATP + 0.0087892 dCTP + 0.0087892 dGTP + DNA replication + 0.018089 dTTP + 0.0079397 FAD + 0.0079397 Fe2+ + 0.0079397 Fe3+ + 0.261 L-glutamine + 0.261 L-glutamate + 0.40933 Glycine + 0.0018061 glycerol teichoic acid (n=45), linked, unsubstituted + 0.0018061 glycerol teichoic acid (n=45), linked, D-ala substituted + 0.0018061 glycerol teichoic acid (n=45), linked, glucose substituted + 0.0079397 Reduced glutathione + 0.042403 GTP + 41.257 H+ + 0.081948 L-histidine + 0.0018061 Isoheptadecanoyllipoteichoic acid (n=24), linked, unsubstituted + 0.0018061 Isoheptadecanoyllipoteichoic acid (n=24), linked, N-acetyl-D-glucosamine + 0.0018061 Isoheptadecanoyllipoteichoic acid (n=24), linked, D-alanine substituted + 0.0018061 Isoheptadecanoyllipoteichoic acid (n=24), linked, glucose substituted + 0.27043 L-isoleucine + 0.0079397 potassium + 0.34746 L-leucine + 0.3237 L-lysine + 0.1135 L-methionine + 0.0079397 magnesium + 0.0079397 Mn2+ + 0.0079397 Menaquinone 8 + 0.0079397 NAD+ + 0.0079397 NADP+ + 0.0085871 phosphatidylethanolamine (dioctadecanoyl, n-C18:0) + 0.0085871 Phosphatidylethanolamine (14-methyl-hexadecanoyl, anteiso-C17) + 0.0085871 Phosphatidylethanolamine (15-methyl-hexadecanoyl, iso-C17) + 0.0085871 Phosphatidylglycerol (dioctadecanoyl, n-C18:0) + 0.0085871 Phosphatidylglycerol (14-methyl-hexadecanoyl, anteiso-C17) + 0.0085871 Phosphatidylglycerol (15-methyl-hexadecanoyl, iso-C17) + 0.17619 L-phenylalanine + 0.0079397 Protoheme + 0.16103 L-proline + Protein biosynthesis + 0.0079397 Putrescine + 0.0079397 Pyridoxal 5-phosphate + 0.0079397 Ubiquinone-8 + 0.0079397 Riboflavin + RNA transcription + 0.21675 L-serine + 0.0079397 Siroheme + 0.0079397 sulfate + 0.0079397 Spermidine + 0.0018061 Stearoyllipoteichoic acid (n=24), linked, unsubstituted + 0.0018061 Stearoyllipoteichoic acid (n=24), linked, N-acetyl-D-glucosamine + 0.0018061 Stearoyllipoteichoic acid (n=24), linked, D-alanine substituted + 0.0018061 Stearoyllipoteichoic acid (n=24), linked, glucose substituted + 0.0018061 minor teichoic acid (acetylgalactosamine glucose phosphate, n=30) + 0.001806 teichuronic acid (GlcA + GalNac, 45 repeating unit) + 0.0079397 5,6,7,8-Tetrahydrofolate + 0.0079397 Thiamine diphosphate + 0.18684 L-threonine + 0.054496 L-tryptophan + 0.11104 L-tyrosine + 0.0018061 Undecaprenyl diphosphate + 0.001806 UDP-D-glucuronate + 0.028225 UTP + 0.30772 L-valine + 0.0079397 Zinc -> 0.0072242 Peptidoglycan polymer (n-1 subunits) + 41.257 ADP + 0.0079397 apoprotein + Produced biomass + 0.0079397 Cobinamide + 0.0079397 5,6-Dimethylbenzimidazole + 45.354 H2O + 41.2491 phosphate + 0.1849 Diphosphate  (cytosol)

12. Nitrate reductase (Menaquinol-8), EC 1.7.99.4
   2 H+ [cytosol] + Menaquinol 8 [cytosol] + Nitrate [cytosol] -> H2O [cytosol] + 2 H+ [extracellular space] + Menaquinone 8 [cytosol] + Nitrite [cytosol]
   Genes: 644279.4.2537_3.peg or 644279.4.2538_4.peg or 644279.4.2539_2.peg or 644279.4.2540_1.peg

13. Trimethylamine N-oxide reductase (menaquinol 8), EC 1.6.6.9
   H+ + Menaquinol 8 + Trimethylamine N-oxide -> H2O + Menaquinone 8 + trimethylamine  (cytosol)

14. NADH dehydrogenase (demethylmenaquinone-8 & 0 protons), EC 1.6.5.3
   2-Demethylmenaquinone 8 + H+ + NADH -> 2-Demethylmenaquinol 8 + NAD+  (cytosol)
   Genes: (SA132E_RS0105095 or SA132E_RS0105080) or SA132E_RS0102705

15. Trimethylamine N-oxide reductase (demethylmenaquinol 8), EC 1.6.6.9
   2-Demethylmenaquinol 8 + H+ + Trimethylamine N-oxide -> 2-Demethylmenaquinone 8 + H2O + trimethylamine  (cytosol)

Genes: SA132E_RS0112010, SA132E_RS0112000, SA132E_RS0112005, SA132E_RS0111990, SA132E_RS0111995, 644279.4.1062_10.peg, 644279.4.1063_9.peg, 644279.4.1064_11.peg, 644279.4.1065_12.peg, 644279.4.1089.peg, 644279.4.1090_19.peg, SA132E_RS0105850, SA132E_RS0105095, SA132E_RS0105080, SA132E_RS0102705, 644279.4.2537_3.peg, 644279.4.2538_4.peg, 644279.4.2539_2.peg, 644279.4.2540_1.peg, 644279.4.2542_52.peg, 644279.4.2543_49.peg